Cell Envelope Biosynthesis in an organism or community that the file does not name
Subsystem of model_PCC7942_SER_SOLARIS (yazid-hoblos/SOLARIS), a genome-scale metabolic model of an organism or community that the file does not name. It holds 56 reactions and 31 genes.
The model file names no subsystems; reactions are grouped by the subsystem or pathway that their identifiers have in BiGG, VMH, KEGG or MetaCyc, so a group may be only a fragment of its pathway.

reaction | equation | compartment | EC | gene rule | PMID
G1PACT: Glucosamine-1-phosphate N-acetyltransferase | Acetyl-CoA + D-Glucosamine 1-phosphate → N-Acetyl-D-glucosamine 1-phosphate + Coenzyme A + H+ | cytosol | 2.3.1.4, 2.3.1.157 | SYNPCC7942_RS01465 | -
UAGDP: UDP-N-acetylglucosamine diphosphorylase | N-Acetyl-D-glucosamine 1-phosphate + H+ + UTP → Diphosphate + UDP-N-acetyl-D-glucosamine | cytosol | 2.7.7.23 | SYNPCC7942_RS01465 | -
UAGCVT: UDP-N-acetylglucosamine 1-carboxyvinyltransferase | Phosphoenolpyruvate + UDP-N-acetyl-D-glucosamine → Phosphate + UDP-N-acetyl-3-O-(1-carboxyvinyl)-D-glucosamine | cytosol | 2.5.1.7 | SYNPCC7942_RS03670 | -
UAPGR: UDP-N-acetylenolpyruvoylglucosamine reductase | H+ + Nicotinamide adenine dinucleotide phosphate - reduced + UDP-N-acetyl-3-O-(1-carboxyvinyl)-D-glucosamine ⇌ Nicotinamide adenine dinucleotide phosphate + UDP-N-acetylmuramate | cytosol | 1.3.1.98 | SYNPCC7942_RS08855 | -
UAMAS: UDP-N-acetylmuramoyl-L-alanine synthetase | L-Alanine + ATP + UDP-N-acetylmuramate → ADP + H+ + Phosphate + UDP-N-acetylmuramoyl-L-alanine | cytosol | 6.3.2.8 | SYNPCC7942_RS08860 | -
UAMAGS: UDP-N-acetylmuramoyl-L-alanyl-D-glutamate synthetase | ATP + D-Glutamate + UDP-N-acetylmuramoyl-L-alanine → ADP + H+ + Phosphate + UDP-N-acetylmuramoyl-L-alanyl-D-glutamate | cytosol | 6.3.2.9 | SYNPCC7942_RS08500 | -
UAAGDS: UDP-N-acetylmuramoyl-L-alanyl-D-glutamyl-meso-2,6-diaminopimelate synthetase | Meso-2,6-Diaminoheptanedioate + ATP + UDP-N-acetylmuramoyl-L-alanyl-D-glutamate → ADP + H+ + Phosphate + UDP-N-acetylmuramoyl-L-alanyl-D-gamma-glutamyl-meso-2,6-diaminopimelate | cytosol | 6.3.2.13 | SYNPCC7942_RS07585 | -
UGMDDS: UDP-N-acetylmuramoyl-L-alanyl-D-glutamyl-meso-2,6-diaminopimeloyl-D-alanyl-D-alanine synthetase | D-Alanyl-D-alanine + ATP + UDP-N-acetylmuramoyl-L-alanyl-D-gamma-glutamyl-meso-2,6-diaminopimelate → ADP + H+ + Phosphate + UDP-N-acetylmuramoyl-L-alanyl-D-glutamyl-meso-2,6-diaminopimeloyl-D-alanyl-D-alanine | cytosol | 6.3.2.10 | SYNPCC7942_RS09340 | -
PAPPT3: Phospho-N-acetylmuramoyl-pentapeptide-transferase (meso-2,6-diaminopimelate) | Undecaprenyl phosphate + UDP-N-acetylmuramoyl-L-alanyl-D-glutamyl-meso-2,6-diaminopimeloyl-D-alanyl-D-alanine → Undecaprenyl-diphospho-N-acetylmuramoyl-L-alanyl-D-glutamyl-meso-2,6-diaminopimeloyl-D-alanyl-D-alanine + UMP | cytosol | 2.7.8.13 | SYNPCC7942_RS00770 | -
UAGPT3: UDP-N-acetylglucosamine-N-acetylmuramyl-(pentapeptide)pyrophosphoryl-undecaprenol N-acetylglucosamine transferase | UDP-N-acetyl-D-glucosamine + Undecaprenyl-diphospho-N-acetylmuramoyl-L-alanyl-D-glutamyl-meso-2,6-diaminopimeloyl-D-alanyl-D-alanine → H+ + Undecaprenyl-diphospho-N-acetylmuramoyl-(N-acetylglucosamine)-L-ala-D-glu-meso-2,6-diaminopimeloyl-D-ala-D-ala + UDP | cytosol | 2.4.1.227 | SYNPCC7942_RS11755 | -
UAG2E: UDP-N-acetylglucosamine 2-epimerase | UDP-N-acetyl-D-glucosamine ⇌ UDP-N-acetyl-D-mannosamine | cytosol | 5.1.3.14 | SYNPCC7942_RS02810 | -
ACGAMT: UDP-N-acetylglucosamine:undecaprenylphosphate N-acetylglucosamine -1-phosphate transferase | UDP-N-acetyl-D-glucosamine + Undecaprenyl phosphate → UMP + Undecaprenyl diphospho N-acetyl-glucosamine | cytosol | - | SYNPCC7942_RS01430 | -
GALUi: UTP-glucose-1-phosphate uridylyltransferase (irreversible) | D-Glucose 1-phosphate + H+ + UTP ⇌ Diphosphate + UDPglucose | cytosol | 2.7.7.9, 2.7.7.64 | SYNPCC7942_RS10005 | -
UDPGD: UDPglucose 6-dehydrogenase | H2O + 2 Nicotinamide adenine dinucleotide + UDPglucose → 3 H+ + 2 Nicotinamide adenine dinucleotide - reduced + UDP-D-glucuronate | cytosol | 1.1.1.22 | SYNPCC7942_RS05000 | -
G1PTT: Glucose-1-phosphate thymidylyltransferase | DTTP + D-Glucose 1-phosphate + H+ → DTDPglucose + Diphosphate | cytosol | 2.7.7.24 | SYNPCC7942_RS10650 | -
TDPGDH: DTDPglucose 4,6-dehydratase | DTDPglucose → DTDP-4-dehydro-6-deoxy-D-glucose + H2O | cytosol | 4.2.1.46 | SYNPCC7942_RS10645 | -
TDPDRE: DTDP-4-dehydrorhamnose 3,5-epimerase | DTDP-4-dehydro-6-deoxy-D-glucose → DTDP-4-dehydro-6-deoxy-L-mannose | cytosol | 5.1.3.13 | SYNPCC7942_RS10635 or SYNPCC7942_RS00290 | -
TDPDRR: DTDP-4-dehydrorhamnose reductase | DTDP-4-dehydro-6-deoxy-L-mannose + H+ + Nicotinamide adenine dinucleotide phosphate - reduced → DTDP-L-rhamnose + Nicotinamide adenine dinucleotide phosphate | cytosol | 1.1.1.133 | SYNPCC7942_RS10640 | -
ALAALAr: D-alanine-D-alanine ligase (reversible) | 2 D-Alanine + ATP → ADP + D-Alanyl-D-alanine + H+ + Phosphate | cytosol | 6.3.2.4 | SYNPCC7942_RS12070 | -
GF6PTA: Glutamine-fructose-6-phosphate transaminase | D-Fructose 6-phosphate + L-Glutamine ⇌ D-Glucosamine 6-phosphate + L-Glutamate | cytosol | 2.6.1.16 | SYNPCC7942_RS02715 | -
PGAMT: Phosphoglucosamine mutase | D-Glucosamine 1-phosphate ⇌ D-Glucosamine 6-phosphate | cytosol | 5.4.2.10 | SYNPCC7942_RS10815 | -
GLUR: Glutamate racemase | D-Glutamate ⇌ L-Glutamate | cytosol | 5.1.1.3 | SYNPCC7942_RS11995 | -
G1PCTYT: Alpha-D-glucose cytidylyltransferase | CTP + D-Glucose 1-phosphate + H+ → CDP-glucose + Diphosphate | cytosol | 2.7.7.33 | SYNPCC7942_RS00310 | -
CDPGLC46DH: CDP glucose 4 6 dehydratase | CDP-glucose → CDP-4-dehydro-6-deoxy-D-glucose + H2O | cytosol | 4.2.1.45 | SYNPCC7942_RS00305 | -
EAR40y: Enoyl-[acyl-carrier-protein] reductase (NADPH) (n-C4:0) | But-2-enoyl-[acyl-carrier protein] + H+ + Nicotinamide adenine dinucleotide phosphate - reduced → Butyryl-ACP (n-C4:0ACP) + Nicotinamide adenine dinucleotide phosphate | cytosol | 2.3.1.86 | SYNPCC7942_RS00640 | -
3OAS60: 3-oxoacyl-[acyl-carrier-protein] synthase (n-C6:0) | Butyryl-ACP (n-C4:0ACP) + H+ + Malonyl-[acyl-carrier protein] → 3-Oxohexanoyl-[acyl-carrier protein] + Acyl carrier protein + CO2 | cytosol | 2.3.1.86 | SYNPCC7942_RS02730 | -
3OAR60: 3-oxoacyl-[acyl-carrier-protein] reductase (n-C6:0) | 3-Oxohexanoyl-[acyl-carrier protein] + H+ + Nicotinamide adenine dinucleotide phosphate - reduced ⇌ (R)-3-Hydroxyhexanoyl-[acyl-carrier protein] + Nicotinamide adenine dinucleotide phosphate | cytosol | 2.3.1.86, 2.3.1.-, 2.3.1.85, 1.1.1.100 | SYNPCC7942_RS03505 | -
3HAD60: 3-hydroxyacyl-[acyl-carrier-protein] dehydratase (n-C6:0) | (R)-3-Hydroxyhexanoyl-[acyl-carrier protein] ⇌ H2O + Trans-Hex-2-enoyl-[acyl-carrier protein] | cytosol | 2.3.1.85, 4.2.1.58, 2.3.1.86, 4.2.1.59, 2.3.1.- | SYNPCC7942_RS04785 | -
EAR60y: Enoyl-[acyl-carrier-protein] reductase (NADPH) (n-C6:0) | H+ + Nicotinamide adenine dinucleotide phosphate - reduced + Trans-Hex-2-enoyl-[acyl-carrier protein] → Hexanoyl-ACP (n-C6:0ACP) + Nicotinamide adenine dinucleotide phosphate | cytosol | 2.3.1.86 | SYNPCC7942_RS00640 | -
3OAS80: 3-oxoacyl-[acyl-carrier-protein] synthase (n-C8:0) | H+ + Hexanoyl-ACP (n-C6:0ACP) + Malonyl-[acyl-carrier protein] → 3-Oxooctanoyl-[acyl-carrier protein] + Acyl carrier protein + CO2 | cytosol | 2.3.1.86 | SYNPCC7942_RS02730 | -
3OAR80: 3-oxoacyl-[acyl-carrier-protein] reductase (n-C8:0) | 3-Oxooctanoyl-[acyl-carrier protein] + H+ + Nicotinamide adenine dinucleotide phosphate - reduced ⇌ (R)-3-Hydroxyoctanoyl-[acyl-carrier protein] + Nicotinamide adenine dinucleotide phosphate | cytosol | 2.3.1.86, 2.3.1.-, 2.3.1.85, 1.1.1.100 | SYNPCC7942_RS03505 | -
3HAD80: 3-hydroxyacyl-[acyl-carrier-protein] dehydratase (n-C8:0) | (R)-3-Hydroxyoctanoyl-[acyl-carrier protein] ⇌ H2O + Trans-Oct-2-enoyl-[acyl-carrier protein] | cytosol | 2.3.1.85, 4.2.1.58, 2.3.1.86, 4.2.1.61, 4.2.1.59, 2.3.1.- | SYNPCC7942_RS04785 | -
EAR80y: Enoyl-[acyl-carrier-protein] reductase (NADPH) (n-C8:0) | H+ + Nicotinamide adenine dinucleotide phosphate - reduced + Trans-Oct-2-enoyl-[acyl-carrier protein] → Nicotinamide adenine dinucleotide phosphate + Octanoyl-ACP (n-C8:0ACP) | cytosol | 2.3.1.86 | SYNPCC7942_RS00640 | -
3OAS100: 3-oxoacyl-[acyl-carrier-protein] synthase (n-C10:0) | H+ + Malonyl-[acyl-carrier protein] + Octanoyl-ACP (n-C8:0ACP) → 3-Oxodecanoyl-[acyl-carrier protein] + Acyl carrier protein + CO2 | cytosol | 2.3.1.86 | SYNPCC7942_RS02730 | -
3OAR100: 3-oxoacyl-[acyl-carrier-protein] reductase (n-C10:0) | 3-Oxodecanoyl-[acyl-carrier protein] + H+ + Nicotinamide adenine dinucleotide phosphate - reduced ⇌ (R)-3-Hydroxydecanoyl-[acyl-carrier protein] + Nicotinamide adenine dinucleotide phosphate | cytosol | 2.3.1.86, 2.3.1.-, 2.3.1.85, 1.1.1.100 | SYNPCC7942_RS03505 | -
3HAD100: 3-hydroxyacyl-[acyl-carrier-protein] dehydratase (n-C10:0) | (R)-3-Hydroxydecanoyl-[acyl-carrier protein] ⇌ H2O + Trans-Dec-2-enoyl-[acyl-carrier protein] | cytosol | 2.3.1.85, 4.2.1.58, 4.2.1.60, 2.3.1.86, 4.2.1.61, 4.2.1.59, 2.3.1.- | SYNPCC7942_RS04785 | -
EAR100y: Enoyl-[acyl-carrier-protein] reductase (NADPH) (n-C10:0) | H+ + Nicotinamide adenine dinucleotide phosphate - reduced + Trans-Dec-2-enoyl-[acyl-carrier protein] → Decanoyl-ACP (n-C10:0ACP) + Nicotinamide adenine dinucleotide phosphate | cytosol | 2.3.1.86 | SYNPCC7942_RS00640 | -
3OAS120: 3-oxoacyl-[acyl-carrier-protein] synthase (n-C12:0) | Decanoyl-ACP (n-C10:0ACP) + H+ + Malonyl-[acyl-carrier protein] → 3-Oxododecanoyl-[acyl-carrier protein] + Acyl carrier protein + CO2 | cytosol | 2.3.1.86 | SYNPCC7942_RS02730 | -
3OAR120: 3-oxoacyl-[acyl-carrier-protein] reductase (n-C12:0) | 3-Oxododecanoyl-[acyl-carrier protein] + H+ + Nicotinamide adenine dinucleotide phosphate - reduced ⇌ (R)-3-Hydroxydodecanoyl-[acyl-carrier protein] + Nicotinamide adenine dinucleotide phosphate | cytosol | 2.3.1.86, 2.3.1.-, 2.3.1.85, 1.1.1.100 | SYNPCC7942_RS03505 | -
3HAD120: 3-hydroxyacyl-[acyl-carrier-protein] dehydratase (n-C12:0) | (R)-3-Hydroxydodecanoyl-[acyl-carrier protein] ⇌ H2O + Trans-Dodec-2-enoyl-[acyl-carrier protein] | cytosol | 2.3.1.85, 4.2.1.58, 4.2.1.60, 2.3.1.86, 4.2.1.61, 4.2.1.59, 2.3.1.- | SYNPCC7942_RS04785 | -
EAR120y: Enoyl-[acyl-carrier-protein] reductase (NADPH) (n-C12:0) | H+ + Nicotinamide adenine dinucleotide phosphate - reduced + Trans-Dodec-2-enoyl-[acyl-carrier protein] → Dodecanoyl-ACP (n-C12:0ACP) + Nicotinamide adenine dinucleotide phosphate | cytosol | 2.3.1.86 | SYNPCC7942_RS00640 | -
3OAS140: 3-oxoacyl-[acyl-carrier-protein] synthase (n-C14:0) | Dodecanoyl-ACP (n-C12:0ACP) + H+ + Malonyl-[acyl-carrier protein] → 3-Oxotetradecanoyl-[acyl-carrier protein] + Acyl carrier protein + CO2 | cytosol | 2.3.1.86 | SYNPCC7942_RS02730 | -
3OAR140: 3-oxoacyl-[acyl-carrier-protein] reductase (n-C14:0) | 3-Oxotetradecanoyl-[acyl-carrier protein] + H+ + Nicotinamide adenine dinucleotide phosphate - reduced ⇌ (R)-3-Hydroxytetradecanoyl-[acyl-carrier protein] + Nicotinamide adenine dinucleotide phosphate | cytosol | 2.3.1.86, 2.3.1.-, 2.3.1.85, 1.1.1.100 | SYNPCC7942_RS03505 | -
3HAD140: 3-hydroxyacyl-[acyl-carrier-protein] dehydratase (n-C14:0) | (R)-3-Hydroxytetradecanoyl-[acyl-carrier protein] ⇌ H2O + Trans-Tetradec-2-enoyl-[acyl-carrier protein] | cytosol | 2.3.1.85, 2.3.1.86, 4.2.1.61, 4.2.1.59, 2.3.1.- | SYNPCC7942_RS04785 | -
EAR140y: Enoyl-[acyl-carrier-protein] reductase (NADPH) (n-C14:0) | H+ + Nicotinamide adenine dinucleotide phosphate - reduced + Trans-Tetradec-2-enoyl-[acyl-carrier protein] → Myristoyl-ACP (n-C14:0ACP) + Nicotinamide adenine dinucleotide phosphate | cytosol | 2.3.1.86 | SYNPCC7942_RS00640 | -
3OAS160: 3-oxoacyl-[acyl-carrier-protein] synthase (n-C16:0) | H+ + Malonyl-[acyl-carrier protein] + Myristoyl-ACP (n-C14:0ACP) → 3-Oxohexadecanoyl-[acyl-carrier protein] + Acyl carrier protein + CO2 | cytosol | 2.3.1.86 | SYNPCC7942_RS02730 | -
3OAR160: 3-oxoacyl-[acyl-carrier-protein] reductase (n-C16:0) | 3-Oxohexadecanoyl-[acyl-carrier protein] + H+ + Nicotinamide adenine dinucleotide phosphate - reduced ⇌ R-3-hydroxypalmitoyl-[acyl-carrier protein] + Nicotinamide adenine dinucleotide phosphate | cytosol | 2.3.1.86, 2.3.1.-, 2.3.1.85, 1.1.1.100 | SYNPCC7942_RS03505 | -
3HAD160: 3-hydroxyacyl-[acyl-carrier-protein] dehydratase (n-C16:0) | R-3-hydroxypalmitoyl-[acyl-carrier protein] ⇌ H2O + Trans-Hexadec-2-enoyl-[acyl-carrier protein] | cytosol | 2.3.1.85, 2.3.1.86, 4.2.1.61, 4.2.1.59, 2.3.1.- | SYNPCC7942_RS04785 | -
EAR160y: Enoyl-[acyl-carrier-protein] reductase (NADPH) (n-C16:0) | H+ + Nicotinamide adenine dinucleotide phosphate - reduced + Trans-Hexadec-2-enoyl-[acyl-carrier protein] → Nicotinamide adenine dinucleotide phosphate + Palmitoyl-ACP (n-C16:0ACP) | cytosol | 1.3.1.10 | SYNPCC7942_RS00640 | -
3OAS180: 3-oxoacyl-[acyl-carrier-protein] synthase (n-C18:0) | H+ + Malonyl-[acyl-carrier protein] + Palmitoyl-ACP (n-C16:0ACP) → 3-Oxooctadecanoyl-[acyl-carrier protein] + Acyl carrier protein + CO2 | cytosol | 2.3.1.41 | SYNPCC7942_RS02730 | -
3OAR180: 3-oxoacyl-[acyl-carrier-protein] reductase (n-C18:0) | 3-Oxooctadecanoyl-[acyl-carrier protein] + H+ + Nicotinamide adenine dinucleotide phosphate - reduced ⇌ (R)-3-Hydroxyoctadecanoyl-[acyl-carrier protein] + Nicotinamide adenine dinucleotide phosphate | cytosol | 1.1.1.100 | SYNPCC7942_RS03505 | -
3HAD180: 3-hydroxyacyl-[acyl-carrier-protein] dehydratase (n-C18:0) | (R)-3-Hydroxyoctadecanoyl-[acyl-carrier protein] ⇌ H2O + Trans-octadec-2-enoyl-[acyl-carrier protein] | cytosol | 4.2.1.61, 4.2.1.-, 2.3.1.- | SYNPCC7942_RS04785 | -
EAR180y: Enoyl-[acyl-carrier-protein] reductase (NADPH) (n-C18:0) | H+ + Nicotinamide adenine dinucleotide phosphate - reduced + Trans-octadec-2-enoyl-[acyl-carrier protein] ⇌ Nicotinamide adenine dinucleotide phosphate + Octadecanoyl-ACP (n-C18:0ACP) | cytosol | 1.3.1.10 | SYNPCC7942_RS00640 | -
AACPS6: Acyl-[acyl-carrier-protein] synthetase  (n-C18:0) | Acyl carrier protein + ATP + Octadecanoate (n-C18:0) → AMP + Octadecanoyl-ACP (n-C18:0ACP) + Diphosphate | cytosol | 6.2.1.20 | SYNPCC7942_RS04725 | -
GMAND: GDP-D-mannose dehydratase | GDP-D-mannose → GDP-4-dehydro-6-deoxy-D-mannose + H2O | cytosol | 4.2.1.47 | SYNPCC7942_RS06860 | -
UDCPDP: Undecaprenyl-diphosphatase | H2O + Undecaprenyl diphosphate → H+ + Phosphate + Undecaprenyl phosphate | cytosol | - | SYNPCC7942_RS09980 | -

Genes: SYNPCC7942_RS04785, SYNPCC7942_RS01465, SYNPCC7942_RS03505, SYNPCC7942_RS10005, SYNPCC7942_RS10650, SYNPCC7942_RS08500, SYNPCC7942_RS02730, SYNPCC7942_RS00640, SYNPCC7942_RS08855, SYNPCC7942_RS12070, SYNPCC7942_RS02715, SYNPCC7942_RS00310, SYNPCC7942_RS08860, SYNPCC7942_RS10640, SYNPCC7942_RS03670, SYNPCC7942_RS10645, SYNPCC7942_RS10635, SYNPCC7942_RS00290, SYNPCC7942_RS10815, SYNPCC7942_RS07585, SYNPCC7942_RS11995, SYNPCC7942_RS09340, SYNPCC7942_RS05000, SYNPCC7942_RS06860, SYNPCC7942_RS00305, SYNPCC7942_RS04725, SYNPCC7942_RS02810, SYNPCC7942_RS01430, SYNPCC7942_RS11755, SYNPCC7942_RS00770, SYNPCC7942_RS09980